SRR9206389.asm1 (Gibbons-Lab/2021_microbiome_course_data): Arginine and proline metabolism
Organism: an organism or community that the file does not name
28 reactions and 19 genes.
The model file names no subsystems; reactions are grouped by the subsystem or pathway that their identifiers have in BiGG, VMH, KEGG or MetaCyc, so a group may be only a fragment of its pathway.

- 4-Aminobutanoate + 2-Oxoglutarate → L-Glutamate + Succinic semialdehyde in the cytosol. 4-aminobutyrate transaminase (EC 2.6.1.19), encoded by k141_66_108. Rhea 23352, 23353; KEGG R01648; MetaNetX MNXR95186.
- N2-Acetyl-L-ornithine + 2-Oxoglutarate ⇌ N-Acetyl-L-glutamate 5-semialdehyde + L-Glutamate in the cytosol. Acetylornithine transaminase (EC 2.6.1.11), encoded by k141_66_108. Rhea 18049, 18050; KEGG R02283; MetaNetX MNXR95388.
- N-Acetyl-L-glutamate 5-semialdehyde + NADP+ + Phosphate ⇌ N-Acetyl-L-glutamyl 5-phosphate + H+ + NADPH in the cytosol. N-acetyl-g-glutamyl-phosphate reductase (EC 1.2.1.38), encoded by k141_66_109. Rhea 21588, 21589; KEGG R03443; MetaNetX MNXR95530.
- N-Acetyl-L-glutamate 5-semialdehyde + H2O → Acetate + L-Glutamate 5-semialdehyde in the cytosol. N-acetylornithine deacetylase, encoded by k141_5_19. Rhea 30503, 30504; MetaNetX MNXR101860.
- L-Glutamate 5-semialdehyde → 1-Pyrroline-5-carboxylate + H2O + H+ in the cytosol. L-glutamate 5-semialdehyde dehydratase (spontaneous), spontaneous (no gene). Rhea 28234, 28235; KEGG R03314; MetaNetX MNXR99897.
- 1-Pyrroline-5-carboxylate + 2 H+ + NADPH → NADP+ + L-Proline in the cytosol. Pyrroline-5-carboxylate reductase (EC 1.5.1.2), encoded by k141_66_107. Rhea 14109, 14110; KEGG R01251; MetaNetX MNXR102302.
- 1-Pyrroline-5-carboxylate + 2 H+ + NADH → NAD+ + L-Proline in the cytosol. Pyrroline-5-carboxylate reductase(nadh) (EC 1.5.1.2, 1.5.99.8), encoded by k141_66_107. Rhea 14105, 14106; KEGG R01248; MetaNetX MNXR102303.
- 2-Oxoglutarate + Ornithine ⇌ L-Glutamate 5-semialdehyde + L-Glutamate in the cytosol. Ornithine transaminase (EC 2.6.1.13), encoded by k141_66_108. Rhea 25160, 25161; KEGG R00667; MetaNetX MNXR102220.
- ATP + L-Glutamate → ADP + L-Glutamate 5-phosphate in the cytosol. Glutamate 5-kinase (EC 2.7.2.11), encoded by k141_66_87 or k141_66_88. Rhea 14877, 14878; KEGG R00239; MetaNetX MNXR100277.
- L-Glutamate 5-phosphate + H+ + NADPH → L-Glutamate 5-semialdehyde + NADP+ + Phosphate in the cytosol. Glutamate-5-semialdehyde dehydrogenase (EC 1.2.1.41), encoded by k141_66_87. Rhea 19541, 19542; KEGG R03313; MetaNetX MNXR99896.
- L-Glutamate 5-phosphate + H+ + NADH → L-Glutamate 5-semialdehyde + NAD+ + Phosphate in the cytosol. Glutamate 5 semialdehyde dehydrogenase (EC 1.2.1.41), encoded by k141_66_87. MetaNetX MNXR99898.
- N-Acetyl-L-glutamate + ATP → N-Acetyl-L-glutamyl 5-phosphate + ADP in the cytosol. Acetylglutamate kinase (EC 2.7.2.8), encoded by k141_36_101. Rhea 14629, 14630; KEGG R02649; MetaNetX MNXR95256.
- N2-Acetyl-L-ornithine + H2O → Acetate + Ornithine in the cytosol. Acetylornithine deacetylase (EC 3.5.1.14, 3.5.1.16), encoded by k141_5_19. Rhea 15941, 15942; KEGG R00669; MetaNetX MNXR95377.
- Carbamoyl phosphate + Ornithine ⇌ L-Citrulline + H+ + Phosphate in the cytosol. Ornithine carbamoyltransferase (EC 2.1.3.3), encoded by k141_66_84. Rhea 19513, 19514; KEGG R01398; MetaNetX MNXR102137.
- L-Aspartate + ATP + L-Citrulline → AMP + N(omega)-(L-Arginino)succinate + H+ + Diphosphate in the cytosol. Argininosuccinate synthase (EC 6.3.4.5), encoded by k141_66_101 or k141_66_110. Rhea 10932, 10933; KEGG R01954; MetaNetX MNXR138060.
- N(omega)-(L-Arginino)succinate ⇌ L-Arginine + Fumarate in the cytosol. Argininosuccinate lyase (EC 4.3.2.1), encoded by k141_66_101. Rhea 24020, 24021; KEGG R01086; MetaNetX MNXR138059.
- L-Arginine + H+ → Agmatine + CO2 in the cytosol. Arginine decarboxylase (EC 4.1.1.19), encoded by k141_36_102. Rhea 17641, 17642; KEGG R00566; MetaNetX MNXR95940.
- L-Arginine + Pyruvate ⇌ 2-Oxoarginine + L-Alanine in the cytosol. L Arginine pyruvate transaminase (EC 2.6.1.84), encoded by k141_66_169. Rhea 13833, 13834; KEGG R08197; MetaNetX MNXR96038.
- H2O + L-Prolinylglycine → Glycine + L-Proline in the cytosol. Aminopeptidase (pro-gly), encoded by k141_50_124 or k141_67_285. Rhea 28799, 28800; MetaNetX MNXR95829.
- L-Arginine + H+ → Agmatine + CO2 in the periplasm. Arginine decarboxylase (EC 4.1.1.19), encoded by k141_36_102. Rhea 17641, 17642; KEGG R00566; MetaNetX MNXR95940.
- 2 ATP + L-Glutamine + H2O + Bicarbonate → 2 ADP + Carbamoyl phosphate + L-Glutamate + 2 H+ + Phosphate in the cytosol. Carbamoyl-phosphate synthase (glutamine-hydrolysing) (EC 6.3.5.5), encoded by k141_52_63 or k141_52_64 or k141_72_54 or (k141_52_63 and k141_52_64) or (k141_52_64 and k141_72_54). Rhea 18633, 18634; KEGG R00575; MetaNetX MNXR96485.
- L 1 Pyrroline 3 hydroxy 5 carboxylate + 2 H+ + NADPH ⇌ Trans 4 Hydroxy L proline + NADP+ in the cytosol. L hydroxyproline reductase  NADP (EC 1.5.1.12, 1.5.1.2), no gene assigned. KEGG R03293; MetaNetX MNXR100699.
- 5-Methylthio-D-ribose + ATP → 5-Methylthio-5-deoxy-D-ribose 1-phosphate + ADP + H+ in the cytosol. 5-methylthioribose kinase (EC 2.7.1.100), no gene assigned. Rhea 22312, 22313; KEGG R04143; MetaNetX MNXR101760.
- 5-Methylthio-5-deoxy-D-ribose 1-phosphate ⇌ 5-Methylthio-5-deoxy-D-ribulose 1-phosphate in the cytosol. 5-methylthioribose-1-phosphate isomerase (EC 5.3.1.23), no gene assigned. Rhea 19989, 19990; KEGG R04420; MetaNetX MNXR101759.
- 5-Methylthio-5-deoxy-D-ribulose 1-phosphate → 2,3-diketo-5-methylthio-1-phosphopentane + H2O in the cytosol. 5-Methylthio-5-deoxy-D-ribulose 1-phosphate dehydratase (EC 4.2.1.109), no gene assigned. Rhea 15549, 15550; KEGG R07392; MetaNetX MNXR125830.
- L 1 Pyrroline 3 hydroxy 5 carboxylate + 2 H2O + NAD+ → L erythro 4 Hydroxyglutamate + H+ + NADH in the cytosol. L-1-pyrroline-3-hydroxy-5-carboxylate dehydrogenase (EC 1.2.1.88, 1.5.1.12), no gene assigned. Rhea 31155, 31156; KEGG R04444; MetaNetX MNXR102616.
- 2-Oxoglutarate + L erythro 4 Hydroxyglutamate → 4 Hydroxy 2 oxoglutarate + L-Glutamate in the cytosol. L erythro 4 Hydroxyglutamate2 oxoglutarate aminotransferase (EC 2.6.1.23), encoded by k141_66_169 or k141_89_51. MetaNetX MNXR97908.
- 2-Oxoglutarate + Putrescine → 4-Aminobutanal + L-Glutamate in the cytosol. Putrescine Transaminase (EC 2.6.1.29, 2.6.1.82), encoded by k141_89_65. Rhea 23816, 23817; KEGG R01155; MetaNetX MNXR103337.